A KEGG organism pathway
Organism: Vibrio fluvialis (Prokaryotes > Bacteria > other Gammaproteobacteria > Vibrio)
Genes are placed on KEGG's reference pathway by orthology. The organism may not use every step.
Only part of this genome's gene assignments is listed here.

Reaction sequence 1
1) D-Fructose 6-phosphate => D-Glucosamine 6-phosphate. L-Glutamine + D-Fructose 6-phosphate <=> L-Glutamate + D-Glucosamine 6-phosphate (R00768, EC 2.6.1.16). Catalysed by glutamine---fructose-6-phosphate transaminase (isomerizing): glmS (AL536_18330).
2) D-Glucosamine 6-phosphate => alpha-D-Glucosamine 1-phosphate. alpha-D-Glucosamine 1-phosphate <=> D-Glucosamine 6-phosphate (R02060, EC 5.4.2.10). Catalysed by phosphoglucosamine mutase: AL536_08470.
3) alpha-D-Glucosamine 1-phosphate => N-Acetyl-alpha-D-glucosamine 1-phosphate. Acetyl-CoA + alpha-D-Glucosamine 1-phosphate <=> CoA + N-Acetyl-alpha-D-glucosamine 1-phosphate (R05332, EC 2.3.1.157). Catalysed by bifunctional UDP-N-acetylglucosamine pyrophosphorylase / glucosamine-1-phosphate N-acetyltransferase: glmU (AL536_20370).
4) N-Acetyl-alpha-D-glucosamine 1-phosphate => UDP-N-acetyl-alpha-D-glucosamine. UTP + N-Acetyl-alpha-D-glucosamine 1-phosphate <=> Diphosphate + UDP-N-acetyl-alpha-D-glucosamine (R00416, EC 2.7.7.23). Catalysed by bifunctional UDP-N-acetylglucosamine pyrophosphorylase / glucosamine-1-phosphate N-acetyltransferase: glmU.
5) UDP-N-acetyl-alpha-D-glucosamine => UDP-N-acetyl-3-(1-carboxyvinyl)-D-glucosamine. Phosphoenolpyruvate + UDP-N-acetyl-alpha-D-glucosamine <=> UDP-N-acetyl-3-(1-carboxyvinyl)-D-glucosamine + Orthophosphate (R00660, EC 2.5.1.7). Catalysed by UDP-N-acetylglucosamine 1-carboxyvinyltransferase: murA (AL536_22380).
6) UDP-N-acetyl-3-(1-carboxyvinyl)-D-glucosamine => UDP-N-acetylmuramate. UDP-N-acetylmuramate + NAD+ <=> UDP-N-acetyl-3-(1-carboxyvinyl)-D-glucosamine + NADH + H+ (R03191, EC 1.3.1.98). Catalysed by UDP-N-acetylmuramate dehydrogenase: AL536_19310. Alternatively: UDP-N-acetylmuramate + NADP+ <=> UDP-N-acetyl-3-(1-carboxyvinyl)-D-glucosamine + NADPH + H+ (R03192, EC 1.3.1.98). Catalysed by UDP-N-acetylmuramate dehydrogenase: AL536_19310.

Reaction sequence 2
1) Sedoheptulose 7-phosphate <=> D-glycero-beta-D-manno-Heptose 7-phosphate (R05645, EC 5.3.1.28). Catalysed by D-sedoheptulose 7-phosphate isomerase: gmhA (AL536_09275).
2) D-glycero-beta-D-manno-Heptose 7-phosphate => D-glycero-beta-D-manno-Heptose 1,7-bisphosphate. ATP + D-glycero-beta-D-manno-Heptose 7-phosphate <=> ADP + D-glycero-beta-D-manno-Heptose 1,7-bisphosphate (R05646, EC 2.7.1.167). Catalysed by D-beta-D-heptose 7-phosphate kinase / D-beta-D-heptose 1-phosphate adenosyltransferase: AL536_08095.
3) D-glycero-beta-D-manno-Heptose 1,7-bisphosphate => D-glycero-beta-D-manno-Heptose 1-phosphate. D-glycero-beta-D-manno-Heptose 1,7-bisphosphate + H2O <=> D-glycero-beta-D-manno-Heptose 1-phosphate + Orthophosphate (R05647, EC 3.1.3.82). Catalysed by D-glycero-D-manno-heptose 1,7-bisphosphate phosphatase: AL536_16535.
4) D-glycero-beta-D-manno-Heptose 1-phosphate => ADP-D-glycero-beta-D-manno-heptose. ATP + D-glycero-beta-D-manno-Heptose 1-phosphate <=> Diphosphate + ADP-D-glycero-beta-D-manno-heptose (R05644, EC 2.7.7.70). Catalysed by D-beta-D-heptose 7-phosphate kinase / D-beta-D-heptose 1-phosphate adenosyltransferase: AL536_08095.
5) ADP-D-glycero-beta-D-manno-heptose <=> ADP-L-glycero-beta-D-manno-heptose (R05176, EC 5.1.3.20). Catalysed by ADP-L-glycero-D-manno-heptose 6-epimerase: AL536_19650.

Reaction sequence 3
1) D-Ribulose 5-phosphate => D-Arabinose 5-phosphate. D-Arabinose 5-phosphate <=> D-Ribulose 5-phosphate (R01530, EC 5.3.1.13). Catalysed by arabinose-5-phosphate isomerase: AL536_22340.
2) D-Arabinose 5-phosphate => 3-Deoxy-D-manno-octulosonate 8-phosphate. 3-Deoxy-D-manno-octulosonate 8-phosphate + Orthophosphate <=> Phosphoenolpyruvate + D-Arabinose 5-phosphate + H2O (R03254, EC 2.5.1.55). Catalysed by 2-dehydro-3-deoxyphosphooctonate aldolase (KDO 8-P synthase): AL536_09615.
3) 3-Deoxy-D-manno-octulosonate 8-phosphate => 3-Deoxy-D-manno-octulosonate. 3-Deoxy-D-manno-octulosonate 8-phosphate + H2O <=> 3-Deoxy-D-manno-octulosonate + Orthophosphate (R03350, EC 3.1.3.45). Catalysed by 3-deoxy-D-manno-octulosonate 8-phosphate phosphatase (KDO 8-P phosphatase): AL536_22335.
4) 3-Deoxy-D-manno-octulosonate => CMP-3-deoxy-D-manno-octulosonate. CTP + 3-Deoxy-D-manno-octulosonate <=> Diphosphate + CMP-3-deoxy-D-manno-octulosonate (R03351, EC 2.7.7.38). Catalysed by 3-deoxy-manno-octulosonate cytidylyltransferase (CMP-KDO synthetase): AL536_15305.

Reaction sequence 4
1) D-Glucose 1-phosphate => dTDP-glucose. dTTP + D-Glucose 1-phosphate <=> Diphosphate + dTDP-glucose (R02328, EC 2.7.7.24). Catalysed by glucose-1-phosphate thymidylyltransferase: rfbA (AL536_19605).
2) dTDP-glucose => dTDP-4-oxo-6-deoxy-D-glucose. dTDP-glucose <=> dTDP-4-oxo-6-deoxy-D-glucose + H2O (R06513, EC 4.2.1.46). Catalysed by dTDP-glucose 4,6-dehydratase: rfbB (AL536_19610).
3) dTDP-4-oxo-6-deoxy-D-glucose <=> dTDP-4-dehydro-beta-L-rhamnose (R06514, EC 5.1.3.13). Catalysed by dTDP-4-dehydrorhamnose 3,5-epimerase: rfbC (AL536_19595).
4) dTDP-4-dehydro-beta-L-rhamnose => dTDP-L-rhamnose. dTDP-L-rhamnose + NADP+ <=> dTDP-4-dehydro-beta-L-rhamnose + NADPH + H+ (R02777, EC 1.1.1.133). Catalysed by dTDP-4-dehydrorhamnose reductase: rfbD (AL536_19600).

Reaction sequence 5
1) UDP-N-acetyl-alpha-D-glucosamine => UDP-2-acetamido-2,6-dideoxy-beta-L-arabino-hexos-4-ulose. UDP-N-acetyl-alpha-D-glucosamine <=> UDP-2-acetamido-2,6-dideoxy-beta-L-arabino-hexos-4-ulose + H2O (R09697, EC 4.2.1.115). Catalysed by UDP-N-acetylglucosamine 4,6-dehydratase: AL536_19555.
2) UDP-2-acetamido-2,6-dideoxy-beta-L-arabino-hexos-4-ulose <=> UDP-2-acetamido-2,6-dideoxy-beta-L-lyxo-4-hexulose (R12553, EC 1.1.1.367). Catalysed by UDP-2-acetamido-2,6-beta-L-arabino-hexul-4-ose reductase: AL536_19550.
3) UDP-2-acetamido-2,6-dideoxy-beta-L-lyxo-4-hexulose => UDP-2-acetamido-2,6-dideoxy-beta-L-talose. UDP-2-acetamido-2,6-dideoxy-beta-L-lyxo-4-hexulose + NADPH + H+ <=> UDP-2-acetamido-2,6-dideoxy-beta-L-talose + NADP+ (R12552, EC 1.1.1.367). Catalysed by UDP-2-acetamido-2,6-beta-L-arabino-hexul-4-ose reductase: AL536_19550.
4) UDP-2-acetamido-2,6-dideoxy-beta-L-talose <=> UDP-N-acetyl-beta-L-fucosamine (R10676, EC 5.1.3.28). Catalysed by UDP-N-acetyl-L-fucosamine synthase: AL536_19545.

Reaction sequence 6
1) alpha-D-Galactose => alpha-D-Galactose 1-phosphate. ATP + alpha-D-Galactose <=> ADP + alpha-D-Galactose 1-phosphate (R01092, EC 2.7.1.6). Catalysed by galactokinase: AL536_09730.
2) alpha-D-Galactose 1-phosphate => UDP-alpha-D-galactose. UDP-glucose + alpha-D-Galactose 1-phosphate <=> D-Glucose 1-phosphate + UDP-alpha-D-galactose (R00955, EC 2.7.7.12). Catalysed by UDPglucose--hexose-1-phosphate uridylyltransferase: AL536_09725.

Reaction sequence 7
1) UDP-glucose => UDP-glucuronate. UDP-glucose + H2O + 2 NAD+ <=> UDP-glucuronate + 2 NADH + 2 H+ (R00286, EC 1.1.1.22). Catalysed by UDPglucose 6-dehydrogenase: AL536_19655.
2) UDP-glucuronate <=> UDP-D-galacturonate (R01385, EC 5.1.3.6). Catalysed by UDP-glucuronate 4-epimerase: AL536_19725.

Reaction sequence 8 (genes listed for only part of it)
1) alpha-D-Glucose => alpha-D-Glucose 6-phosphate. Reaction R01786 or R02189.
2) alpha-D-Glucose 6-phosphate => D-Glucose 1-phosphate. D-Glucose 1-phosphate <=> alpha-D-Glucose 6-phosphate (R00959, EC 5.4.2.2). Catalysed by phosphoglucomutase: AL536_09990.
3) D-Glucose 1-phosphate => UDP-glucose. UTP + D-Glucose 1-phosphate <=> Diphosphate + UDP-glucose (R00289, EC 2.7.7.9). Catalysed by UTP--glucose-1-phosphate uridylyltransferase: galU (AL536_18820).

Reaction sequence 9 (genes listed for only part of it)
1) Sedoheptulose 7-phosphate <=> D-glycero-alpha-D-manno-Heptose 7-phosphate (R09769, EC 5.3.1.28). Catalysed by D-sedoheptulose 7-phosphate isomerase: gmhA.
2) D-glycero-alpha-D-manno-Heptose 7-phosphate => D-glycero-alpha-D-manno-Heptose 1,7-bisphosphate. Reaction R09770.
3) D-glycero-alpha-D-manno-Heptose 1,7-bisphosphate => D-glycero-alpha-D-manno-Heptose 1-phosphate. D-glycero-alpha-D-manno-Heptose 1,7-bisphosphate + H2O <=> D-glycero-alpha-D-manno-Heptose 1-phosphate + Orthophosphate (R09771, EC 3.1.3.83). Catalysed by D-glycero-D-manno-heptose 1,7-bisphosphate phosphatase: AL536_16535.
4) D-glycero-alpha-D-manno-Heptose 1-phosphate => GDP-D-glycero-alpha-D-manno-heptose. Reaction R09772.

Reaction sequence 10 (genes listed for only part of it)
1) D-Fructose 6-phosphate <=> D-Mannose 6-phosphate. D-Mannose 6-phosphate <=> D-Fructose 6-phosphate (R00772, EC 5.3.1.8). Catalysed by mannose-6-phosphate isomerase: manA (AL536_04770), manA (AL536_06095), manA (AL536_06560).
2) D-Mannose 6-phosphate <=> D-Mannose 1-phosphate (R01818, EC 5.4.2.8). Catalysed by phosphomannomutase: AL536_00535, AL536_06120.
3) D-Mannose 1-phosphate => GDP-mannose. Reaction R00885.

Further reactions
- 1,6-Anhydro-N-acetyl-beta-muramate => N-Acetylmuramic acid 6-phosphate. ATP + 1,6-Anhydro-N-acetyl-beta-muramate + H2O <=> ADP + N-Acetylmuramic acid 6-phosphate (R12755, EC 2.7.1.170). Catalysed by anhydro-N-acetylmuramic acid kinase: AL536_08730.
- N-Acetyl-D-glucosamine => N-Acetyl-D-glucosamine 6-phosphate. ATP + N-Acetyl-D-glucosamine <=> ADP + N-Acetyl-D-glucosamine 6-phosphate (R01201, EC 2.7.1.59). Catalysed by N-acetylglucosamine kinase: AL536_13305.
- UDP-glucose <=> UDP-alpha-D-galactose (R00291, EC 5.1.3.2). Catalysed by UDP-glucose 4-epimerase: galE (AL536_01975), galE (AL536_09720).
- D-Glucose 1-phosphate => ADP-glucose. ATP + D-Glucose 1-phosphate <=> Diphosphate + ADP-glucose (R00948, EC 2.7.7.27). Catalysed by glucose-1-phosphate adenylyltransferase: glgC (AL536_02910), glgC (AL536_05730), glgC (AL536_12095).
- alpha-D-Glucose 6-phosphate <=> D-Fructose 6-phosphate (R13199, EC 5.3.1.9). Catalysed by glucose-6-phosphate isomerase: AL536_18965.
- D-Fructose => D-Fructose 6-phosphate. ATP + D-Fructose <=> ADP + D-Fructose 6-phosphate (R00760, EC 2.7.1.4). Catalysed by fructokinase: AL536_11620.

The pathway described above: Biosynthesis of nucleotide sugars - Vibrio fluvialis
KEGG pathway vfl01250
Class: Pathway map

Modules complete in this genome
- CMP-KDO biosynthesis, ribulose-5P => CMP-KDO (M00063)
- ADP-LDmanHep biosynthesis, sedoheptulose-7P => ADP-LDmanHep (M00064)
- UDP-Gal biosynthesis, Gal => UDP-Gal (M00554)
- dTDP-L-Rha biosynthesis, Glc-1P => dTDP-L-Rha (M00793)
- UDP-L-FucNAc biosynthesis, UDP-GlcNAc => UDP-L-FucNAc (M00923)
- UDP-GlcNAc biosynthesis, prokaryotes, Fru-6P => UDP-GlcNAc (M00909)
- UDP-MurNAc biosynthesis, Fru-6P => UDP-MurNAc (M00995)
- UDP-GlcA/GalA biosynthesis, UDP-Glc => UDP-GlcA => UDP-GalA (M00999)
